SRR9220190.asm1 (Gibbons-Lab/2021_microbiome_course_data): Central Metabolism
Organism: an organism or community that the file does not name
6 reactions and 3 genes.
The model file names no subsystems; reactions are grouped by the subsystem or pathway that their identifiers have in BiGG, VMH, KEGG or MetaCyc, so a group may be only a fragment of its pathway.

reaction | equation | compartment | EC | gene rule | PMID
13PPDH: 1,3-propanediol dehydrogenase | 3-Hydroxypropanal + H+ + NADH ⇌ 1,3-Propanediol + NAD+ | cytosol | 1.1.1.202 | k141_71_11 | -
G3PD: Glycerol-3-phosphate dehydrogenase (FAD) | FAD + Glycerol 3-phosphate ⇌ Dihydroxyacetone phosphate + FADH2 | cytosol | 1.1.5.3, 1.1.99.5 | k141_182_28 | -
IBTMr: Isobutyryl-CoA mutase | Butanoyl-CoA ⇌ Isobutyryl-CoA | cytosol | 5.4.99.13 | - | -
INS2D: Inositol 2-dehydrogenase | Myo-Inositol + NAD+ → 2-Inosose + H+ + NADH | cytosol | 1.1.1.18 | - | -
OCOAT1: 3-oxoacid CoA-transferase (Succinyl-CoA: acetoacetate) | Acetoacetate + Succinyl-CoA ⇌ Acetoacetyl-CoA + Succinate | cytosol | 2.8.3.5 | - | -
FRD2rpp: Fumarate reductase / succinate dehydrogenase (irreversible) (periplasmic, membrane potential dissipating) | 2 H+ [periplasm] + Menaquinone 8 [cytosol] + Succinate [cytosol] → Fumarate [cytosol] + 2 H+ [cytosol] + Menaquinol 8 [cytosol] | several | - | k141_729_109 | -

Genes: k141_71_11, k141_729_109, k141_182_28